De Novo Triacylglycerol Biosynthesis TG(a-21:0/i-22:0/13:0) (PW148339)

Organism: Mus musculus
Category: Metabolic
Propagated by homology from PW039583

Reactions among these elements:
1. Dihydroxyacetone phosphate + NADH => Glycerol 3-phosphate + NAD; enzyme: Glycerol-3-phosphate dehydrogenase [NAD(+)], cytoplasmic (Gpd1)
2. Anteisoheneicosanoyl-CoA + Glycerol 3-phosphate => Coenzyme A + LysoPA(a-21:0/0:0); enzyme: Glycerol-3-phosphate acyltransferase (Gpam)
3. LysoPA(a-21:0/0:0) + Isodocosanoyl-CoA => Coenzyme A + PA(a-21:0/i-22:0); enzyme: 1-Acyl-sn-glycerol-3-phosphate acyltransferase (Agpat2)
4. PA(a-21:0/i-22:0) + Water => DG(a-21:0/i-22:0/0:0) + Phosphate; enzyme: Phosphatidate phosphatase (Lpin1)
5. DG(a-21:0/i-22:0/0:0) + Tridecanoyl-CoA => TG(a-21:0/i-22:0/13:0) + Coenzyme A; enzyme: Diacylglycerol O-acyltransferase

Proteins:
Glycerol-3-phosphate dehydrogenase [NAD(+)], cytoplasmic (Gpd1, P13707)

Metabolites:
Anteisoheneicosanoyl-CoA; Coenzyme A; DG(a-21:0/i-22:0/0:0); Dihydroxyacetone phosphate; Glycerol 3-phosphate; Hydrogen Ion; Isodocosanoyl-CoA; LysoPA(a-21:0/0:0); NAD; NADH; PA(a-21:0/i-22:0); Phosphate; TG(a-21:0/i-22:0/13:0); Tridecanoyl-CoA; Water

Summary:
A triglyceride (TG, triacylglycerol, TAG, or triacylglyceride) is an ester derived from glycerol and three fatty acids. Triglycerides are the main constituents of body fat in humans and other animals, as well as vegetable fat. They are also present in the blood to enable the bidirectional transference of adipose fat and blood glucose from the liver, and are a major component of human skin oils. (Wikipedia) De novo biosynthesis of triglycerides is also known as the phosphatidic acid pathway, and it is mainly associated with the liver and adipose tissue. All membrane-localized enzymes are coloured dark green in the image. First, dihydroxyacetone phosphate (or glycerone phosphate) from glycolysis is used by the cytosolic enzyme glycerol-3-phosphate dehydrogenase [NAD(+)] to synthesize sn-glycerol 3-phosphate. Second, the mitochondrial outer membrane enzyme glycerol-3-phosphate acyltransferase esterifies an acyl-group to the sn-1 position of sn-glycerol 3-phosphate to form 1-acyl-sn-glycerol 3-phosphate (lysophosphatidic acid or LPA). The next three steps are localized to the endoplasmic reticulum membrane. The enzyme 1-acyl-sn-glycerol-3-phosphate acyltransferase converts LPA into phosphatidic acid (1,2-diacyl-sn-glycerol 3-phosphate) by esterifying an acyl-group to the sn-2 position of the glycerol backbone. Next, magnesium-dependent phosphatidate phosphatase catalyzes the conversion of phosphatidic acid into diacylglycerol. Last, the enzyme diacylglycerol O-acyltransferase synthesizes triacylglycerol from diacylglycerol and a fatty acyl-CoA.